AGORA2 Arcobacter butzleri RM4018: Aminosugar metabolism
Organism: Arcobacter butzleri RM4018
8 reactions and 9 genes.

- N-acetyl-D-mannosamine + H2O + Phosphoenolpyruvate => N-acetylneuraminate + phosphate in the cytosol. N-acetylneuraminate synthase (EC 2.5.1.56, 4.1.3.19), encoded by g.1095.peg.1320.
- N-acetylneuraminate + CTP => CMP-N-acetyl-beta-neuraminate(2-) + Diphosphate in the cytosol. CMP Sialic Acid Synthase (EC 2.7.7.43), encoded by g.1095.peg.1148 or g.1095.peg.1106.
- N,N-diacetylchitobiose + H2O <=> 2 N-acetyl-D-glucosamine in the cytosol. Hexosaminidase (EC 3.2.1.52), encoded by g.1095.peg.109.
- D-Fructose 6-phosphate + L-glutamine => D-Glucosamine 6-phosphate + L-glutamate in the cytosol. Glutamine-Fructose-6-Phosphate Transaminase (EC 2.6.1.16), encoded by 367737.6.437.peg.
- N-Acetyl-D-glucosamine 1-phosphate + H+ + UTP => Diphosphate + UDP-N-acetyl-alpha-D-glucosamine(2-) in the cytosol. UDP-N-Acetylglucosamine Diphosphorylase (EC 2.7.7.23), encoded by 367737.6.2147_5_4.peg.
- UDP-N-acetyl-alpha-D-glucosamine(2-) <=> UDP-N-acetyl-D-galactosamine(2-) in the cytosol. UDP-N-Acetylglucosamine 4-Epimerase (EC 5.1.3.7), encoded by g.1095.peg.1697.
- (R)-3-Hydroxytetradecanoyl-[acyl-carrier protein] + UDP-N-acetyl-alpha-D-glucosamine(2-) <=> acyl carrier protein + UDP-3-O-(3-hydroxytetradecanoyl)-N-acetylglucosamine in the cytosol. UDP-N-acetylglucosamine acyltransferase (EC 2.3.1.129), encoded by g.1095.peg.1962.
- Phosphoenolpyruvate + UDP-N-acetyl-alpha-D-glucosamine(2-) <=> phosphate + UDP-N-acetyl-3-O-(1-carboxyvinyl)-D-glucosamine in the cytosol. UDP-N-acetylglucosamine 1-carboxyvinyltransferase (EC 2.5.1.7), encoded by g.1095.peg.9.